ModelinRefCondition_sucsal_c (bgoli/cbmpy-dev): Starch and sucrose metabolism
Organism: an organism or community that the file does not name
3 reactions.
The model file names no subsystems; reactions are grouped by the subsystem or pathway that their identifiers have in BiGG, VMH, KEGG or MetaCyc, so a group may be only a fragment of its pathway.

1. glucosylglycerol-phosphate synthase, EC 2.4.1.213
   Glycerol 3-phosphate + ADPglucose => ADP + H+ + 2-(beta-D-Glucosyl)-sn-glycerol 3-phosphate  (cytosol)

2. glucosylglycerol 3-phosphatase, EC 3.1.3.69
   H2O + 2-(beta-D-Glucosyl)-sn-glycerol 3-phosphate => Phosphate + 2-(beta-D-Glucosyl)-sn-glycerol  (cytosol)

3. alpha-glucosidase, EC 3.2.1.20
   H2O + Maltose => 2 D-Glucose  (cytosol)